Path2Models BMID000000141312: Histidine metabolism
Organism: Metallosphaera cuprina (strain Ar-4)
10 reactions and 18 genes.
The model assigns no subsystems; reactions are grouped by the KEGG pathway of their KEGG reaction, so a group may be only a fragment of its pathway. Arrows are two-way because the pipeline did not curate directions.

1. 1-(5-phospho-D-ribosyl)-ATP:diphosphate phospho-alpha-D-ribosyl-transferase, EC 2.4.2.17
   ATP + 5-phosphoribosyl diphosphate <=> diphosphate(3-) + 1-(5-phospho-D-ribosyl)-ATP  (intracellular)
   Genes: hisG [Mcup_0341] or MetaCyc_GHTI_351_MONOMER

2. Phosphoribosyl-ATP pyrophosphohydrolase, EC 3.6.1.31
   H(+) + diphosphate(3-) + 1-(5-phosphoribosyl)-5'-AMP <=> 1-(5-phospho-D-ribosyl)-ATP + H2O  (intracellular)
   Genes: hisE [Mcup_0336] or MetaCyc_GHTI_346_MONOMER

3. 5-Amino-2-oxopentanoate:2-oxoglutarate aminotransferase, EC 2.6.1.9
   3-(imidazol-4-yl)-2-oxopropyl phosphate(2-) + L-glutamate <=> L-histidinol phosphate(1-) + 2-oxoglutarate  (intracellular)
   Genes: MCUP_RS00555 [Mcup_0107] or hisC [Mcup_0342] or MetaCyc_GHTI_352_MONOMER

4. L-Histidinol-phosphate phosphohydrolase, EC 3.1.3.15
   L-histidinol(1+) + phosphate <=> L-histidinol phosphate(1-) + H2O  (intracellular)
   Genes: MetaCyc_GHTI_349_MONOMER

5. D-erythro-1-(Imidazol-4-yl)glycerol 3-phosphate hydro-lyase, EC 4.2.1.19
   3-(imidazol-4-yl)-2-oxopropyl phosphate(2-) + H2O <=> D-erythro-1-(imidazol-4-yl)glycerol 3-phosphate(2-)  (intracellular)
   Genes: hisBd [Mcup_0339] or MetaCyc_GHTI_349_MONOMER

6. R04558, EC 2.4.2.-, 4.1.3.-
   H(+) + D-erythro-1-(imidazol-4-yl)glycerol 3-phosphate(2-) + 5-amino-1-(5-phospho-D-ribosyl)imidazole-4-carboxamide(2-) + L-glutamate <=> 5-[(5-phospho-1-deoxy-D-ribulos-1-ylimino)methylamino]-1-(5-phospho-D-ribosyl)imidazole-4-carboxamide + L-glutamine zwitterion  (intracellular)
   Genes: hisF [Mcup_0338] or hisH [Mcup_0335] or MetaCyc_GHTI_345_MONOMER or MetaCyc_GHTI_348_MONOMER

7. N-(5'-Phospho-D-ribosylformimino)-5-amino-1- (5''-phospho-D-ribosyl)-4-imidazolecarboxamide ketol-isomerase, EC 5.3.1.16
   1-(5-phospho-D-ribosyl)-5-[(5-phospho-D-ribosylamino)methylideneamino]imidazole-4-carboxamide(4-) <=> 5-[(5-phospho-1-deoxy-D-ribulos-1-ylimino)methylamino]-1-(5-phospho-D-ribosyl)imidazole-4-carboxamide  (intracellular)
   Genes: hisA [Mcup_0340] or MetaCyc_GHTI_348_MONOMER

8. 1-(5-phospho-D-ribosyl)-AMP 1,6-hydrolase, EC 3.5.4.19
   1-(5-phospho-D-ribosyl)-5-[(5-phospho-D-ribosylamino)methylideneamino]imidazole-4-carboxamide(4-) <=> 1-(5-phosphoribosyl)-5'-AMP + H2O  (intracellular)
   Genes: hisI [Mcup_0334] or MetaCyc_GHTI_344_MONOMER

9. L-histidinal:NAD+ oxidoreductase, EC 1.1.1.23
   H2O + L-histidinal + NAD(+) <=> 2 H(+) + NADH(2-) + L-histidine zwitterion  (intracellular)
   Genes: hisD [Mcup_0337] or MetaCyc_GHTI_347_MONOMER

10. L-Histidinol:NAD+ oxidoreductase, EC 1.1.1.23
   H(+) + NADH(2-) + L-histidinal <=> L-histidinol(1+) + NAD(+)  (intracellular)
   Genes: hisD [Mcup_0337] or MetaCyc_GHTI_347_MONOMER

Genes: hisG, MetaCyc_GHTI_351_MONOMER, hisD, MetaCyc_GHTI_347_MONOMER, MCUP_RS00555, hisC, MetaCyc_GHTI_352_MONOMER, hisBd, MetaCyc_GHTI_349_MONOMER, hisA, MetaCyc_GHTI_348_MONOMER, hisI, MetaCyc_GHTI_344_MONOMER, hisE, MetaCyc_GHTI_346_MONOMER, hisF, hisH, MetaCyc_GHTI_345_MONOMER